Path2Models BMID000000141518: Ubiquinone and other terpenoid-quinone biosynthesis
Organism: Paenibacillus mucilaginosus (strain KNP414)
14 reactions and 11 genes.
The model assigns no subsystems; reactions are grouped by the KEGG pathway of their KEGG reaction, so a group may be only a fragment of its pathway. Arrows are two-way because the pipeline did not curate directions.

1. 4-hydroxy-3-polyprenylbenzoate carboxy-lyase (MNXR59754_i), EC 4.1.1.-
   H(+) + 4-Hydroxy-3-polyprenylbenzoate ⇌ CO(2) + 2-Polyprenylphenol  (intracellular)
   Genes: KNP414_02783 or KNP414_05091

2. 3-octaprenyl-4-hydroxybenzoate carboxy-lyase (MNXR3978_i), EC 4.1.1.-
   H(+) + 4-hydroxy-3-octaprenylbenzoate ⇌ CO(2) + 2-octaprenylphenol  (intracellular)
   Genes: KNP414_02783 or KNP414_05091 or MetaCyc_GJD1_2783_MONOMER

3. R04987 (MNXR15867_i), EC 1.14.13.-
   3-(all-trans-octaprenyl)benzene-1,2-diol + H2O + NADP(+) ⇌ H(+) + 2-octaprenylphenol + dioxygen + NADPH  (intracellular)

4. R06859 (MNXR60302_i), EC 2.1.1.163
   H(+) + Phylloquinone + S-adenosyl-L-homocysteine ⇌ S-adenosyl-L-methionine + demethylphylloquinone  (intracellular)
   Genes: KNP414_02781

5. S-adenosyl-L-methione:demethylmenaquinone methyltransferase (MNXR59755_i), EC 2.1.1.163
   H(+) + S-adenosyl-L-homocysteine + Menaquinone ⇌ S-adenosyl-L-methionine + 2-Demethylmenaquinone  (intracellular)
   Genes: KNP414_02781

6. R08774 (MNXR60917_i), EC 2.1.1.201
   S-adenosyl-L-homocysteine + 2-Polyprenyl-3-methyl-6-methoxy-1,4-benzoquinone ⇌ S-adenosyl-L-methionine + 2-Polyprenyl-6-methoxy-1,4-benzoquinone  (intracellular)
   Genes: KNP414_02781

7. methyltransferase (MNXR56039_i), EC 2.1.1.163, 2.1.1.201
   H(+) + S-adenosyl-L-homocysteine + 2-Octaprenyl-3-methyl-6-methoxy-1,4-benzoquinone ⇌ S-adenosyl-L-methionine + 6-methoxy-2-octaprenyl-1,4-benzoquinone  (intracellular)
   Genes: KNP414_02781

8. S-adenosyl-L-methionine:3-(all-trans-octaprenyl)benzene-1,2-diol 2-O-methyltransferase (MNXR3953_i), EC 2.1.1.222, 2.1.1.64
   H(+) + 2-methoxy-6-(all-trans-octaprenyl)phenol + S-adenosyl-L-homocysteine ⇌ S-adenosyl-L-methionine + 3-(all-trans-octaprenyl)benzene-1,2-diol  (intracellular)
   Genes: MetaCyc_GJD1_3356_MONOMER

9. NADH:menaquinone oxidoreductase (MNXR59431_i), EC 1.6.5.2
   H(+) + NADH(2-) + Menaquinone ⇌ NAD(+) + Menaquinol  (intracellular)
   Genes: KNP414_04375 or KNP414_04849

10. NADH:phylloquinone oxidoreductase (MNXR56398_i), EC 1.6.5.2
   H(+) + NADH(2-) + Phylloquinone ⇌ phyllohydroquinone + NAD(+)  (intracellular)
   Genes: KNP414_04375 or KNP414_04849

11. L-tyrosine:2-oxoglutarate aminotransferase (MNXR32524_i), EC 2.6.1.1, 2.6.1.5, 2.6.1.57, 2.6.1.9
   2-oxoglutarate + L-tyrosine zwitterion ⇌ 3-(4-hydroxyphenyl)pyruvate + L-glutamate  (intracellular)
   Genes: KNP414_02798 or KNP414_07373

12. chorismate hydroxymutase (MNXR3070_i), EC 5.4.4.2, 5.4.99.6
   chorismate(2-) ⇌ isochorismate(2-)  (intracellular)

13. Polyisopentenylpyrolinate:4-hydroxybenzoate nonaprenyltransferase (MNXR59756_i), EC 2.5.1.-, 2.5.1.39
   H(+) + diphosphate(3-) + 4-Hydroxy-3-polyprenylbenzoate ⇌ 4-hydroxybenzoate + all-trans-Polyprenyl diphosphate  (intracellular)
   Genes: KNP414_02782

14. all-trans-octaprenyl-diphosphate:4-hydroxybenzoate 3-octaprenyltransferase (MNXR55621_i), EC 2.5.1.-, 2.5.1.39
   4-hydroxybenzoate + all-trans-Octaprenyl diphosphate ⇌ diphosphate(3-) + 4-hydroxy-3-octaprenylbenzoate  (intracellular)
   Genes: KNP414_02782 or MetaCyc_GJD1_2782_MONOMER